One subsystem of 291644.0 (lanl/friendlyNets), a genome-scale metabolic model of Bacteroides salyersiae: 3 reactions.
The model file names no subsystems; reactions are grouped by the subsystem or pathway that their identifiers have in BiGG, VMH, KEGG or MetaCyc, so a group may be only a fragment of its pathway.

1. rxn45899_c0
   L-Threonine => 2-Aminobut-2-enoate + H2O  (cytosol)

2. rxn47659_c0
   2-Aminobut-2-enoate => 2-iminiobutanoate  (cytosol)

3. rxn43798_c0, EC 3.5.99.10
   H2O + 2-iminiobutanoate => NH3 + 2-Oxobutyrate  (cytosol)

Subsystem: superpathway of branched chain amino acid biosynthesis